One subsystem of Lactobacillus parabuchneri strain FAM21834 (Tjmoutinho/Lactobacillus), a genome-scale metabolic model of Lentilactobacillus parabuchneri: 3 reactions and 2 genes.
The model file names no subsystems; reactions are grouped by the subsystem or pathway that their identifiers have in BiGG, VMH, KEGG or MetaCyc, so a group may be only a fragment of its pathway.

reaction | equation | compartment | EC | gene rule | PMID
rxn03366 | H2O + NADP + 5-(2'-Formylethyl)-4,6-dihydroxypicolinate <-> NADPH + 2 H+ + 5-(2'-Carboxyethyl)-4,6-dihydroxypicolinate | cytosol | 1.2.1.- | 152331_._20_._peg_._1466 | -
rxn03365 | H2O + NAD + 5-(2'-Formylethyl)-4,6-dihydroxypicolinate <-> NADH + 2 H+ + 5-(2'-Carboxyethyl)-4,6-dihydroxypicolinate | cytosol | 1.2.1.- | 152331_._20_._peg_._1466 | -
Indole-3-acetamide amidohydrolase | H2O + Indole-3-acetamide -> NH3 + Indoleacetate | cytosol | 3.5.1.4 | 152331_._20_._peg_._1224 | -

Subsystem: Tryptophan metabolism